Glycine, serine, alanine, and threonine metabolism in Pseudomonas putida B6 2
Subsystem of AGORA2 Pseudomonas putida B6 2, a genome-scale metabolic model of Pseudomonas putida B6 2, version 2.01. It holds 23 reactions and 38 genes.
Reactions are grouped by the subsystem they have in other AGORA2 strains.

- L-aspartate + ATP => 4-Phospho-L-aspartate + ADP in the cytoplasm. aspartate kinase, irreversible, encoded by 1081940.5.1435.peg.
- L-Aspartate 4-semialdehyde + Nicotinamide adenine dinucleotide phosphate + hydrogenphosphate <=> 4-Phospho-L-aspartate + proton + Nicotinamide adenine dinucleotide phosphate - reduced in the cytoplasm. aspartate-semialdehyde dehydrogenase (EC 1.2.1.11), encoded by 1081940.5.1177_2.peg or 1081940.5.3993_2.peg or 1081940.5.3995_2.peg.
- Choline sulfate + Water => Choline + proton + sulfate in the cytoplasm. Choline sulfate sulfohydrolase (EC 3.1.6.6), encoded by KKK_RS02680.
- Choline + Nicotinamide adenine dinucleotide => betaine aldehyde + proton + Nicotinamide adenine dinucleotide - reduced in the cytoplasm. choline dehydrogenase (EC 1.1.1.-, 1.1.1.1), encoded by KKK_RS24405.
- betaine aldehyde + Water + Nicotinamide adenine dinucleotide => glycine betaine + 2 proton + Nicotinamide adenine dinucleotide - reduced in the cytoplasm. betaine-aldehyde dehydrogenase (EC 1.2.1.8), encoded by KKK_RS24400.
- betaine aldehyde + Water + Nicotinamide adenine dinucleotide phosphate => glycine betaine + 2 proton + Nicotinamide adenine dinucleotide phosphate - reduced in the cytoplasm. betaine-aldehyde dehydrogenase (EC 1.2.1.8), encoded by KKK_RS24400.
- proton + 3-hydroxypyruvate + Nicotinamide adenine dinucleotide - reduced <=> D-glycerate + Nicotinamide adenine dinucleotide in the cytoplasm. glycerate dehydrogenase (EC 1.1.1.29), encoded by KKK_RS21930.
- proton + 3-hydroxypyruvate + Nicotinamide adenine dinucleotide phosphate - reduced <=> D-glycerate + Nicotinamide adenine dinucleotide phosphate in the cytoplasm. Glycerate dehydrogenase (NADP) (EC 1.1.1.79, 1.1.1.81), encoded by KKK_RS21930.
- L-homoserine + Nicotinamide adenine dinucleotide <=> L-Aspartate 4-semialdehyde + proton + Nicotinamide adenine dinucleotide - reduced in the cytoplasm. homoserine dehydrogenase (NADH) (EC 1.1.1.3), encoded by 1081940.5.4462.peg or 1081940.5.693.peg.
- L-homoserine + Nicotinamide adenine dinucleotide phosphate <=> L-Aspartate 4-semialdehyde + proton + Nicotinamide adenine dinucleotide phosphate - reduced in the cytoplasm. homoserine dehydrogenase (NADPH) (EC 1.1.1.3), encoded by 1081940.5.4462.peg or 1081940.5.693.peg.
- ATP + L-homoserine => ADP + proton + O-phosphonato-L-homoserine(2-) in the cytoplasm. homoserine kinase (EC 2.7.1.39), encoded by KKK_RS02900.
- Water + O-phosphonato-L-homoserine(2-) => hydrogenphosphate + L-threonine in the cytoplasm. Threonine Synthase (EC 4.2.3.1), encoded by 1081940.5.4461.peg or 1081940.5.691.peg.
- L-threonine <=> Acetaldehyde + Glycine in the cytoplasm. Threonine Aldolase (EC 4.1.2.5), encoded by 1081940.5.320.peg.
- Glycine + proton + Lipoylprotein => S-Aminomethyldihydrolipoylprotein + Carbon dioxide in the cytoplasm. glycine-cleavage complex (EC 1.4.4.2), encoded by KKK_RS27425.
- S-Aminomethyldihydrolipoylprotein + 5,6,7,8-Tetrahydrofolate => Dihydrolipolprotein + 5,10-Methylenetetrahydrofolate + Ammonium in the cytoplasm. glycine cleavage complex (EC 2.1.2.10), encoded by (KKK_RS27420 or KKK_RS25060) and (KKK_RS27435 or KKK_RS25065).
- Dihydrolipolprotein + Nicotinamide adenine dinucleotide => proton + Lipoylprotein + Nicotinamide adenine dinucleotide - reduced in the cytoplasm. glycine-cleavage complex (EC 1.8.1.4), encoded by KKK_RS25785 or (KKK_RS27425 and (KKK_RS27420 or KKK_RS25060)) or (unknown gene and (KKK_RS25060 or KKK_RS27420) and unknown gene).
- L-serine + 5,6,7,8-Tetrahydrofolate <=> Glycine + Water + 5,10-Methylenetetrahydrofolate in the cytoplasm. Glycine Hydroxymethyltransferase, Reversible (EC 2.1.2.1), encoded by 1081940.5.322.peg or 1081940.5.697.peg.
- L-threonine => 2-Oxobutanoate + Ammonium in the cytoplasm. L-Threonine Deaminase (EC 4.3.1.19), encoded by 1081940.5.2634_3.peg or 1081940.5.2928_2.peg or 1081940.5.5179_3.peg.
- 3-Phospho-D-glycerate + Nicotinamide adenine dinucleotide <=> 3-phosphonatooxypyruvate(3-) + proton + Nicotinamide adenine dinucleotide - reduced in the cytoplasm. 3-Phospho-D-glycerateNAD+ 2-oxidoreductase (EC 1.1.1.95), encoded by 1081940.5.1310.peg or 1081940.5.1526.peg or 1081940.5.2066.peg or 1081940.5.3463.peg or 1081940.5.786.peg.
- 3-phosphonatooxypyruvate(3-) + L-glutamate => 2-Oxoglutarate + O-Phospho-L-serine in the cytoplasm. Phosphoserine Transaminase (EC 2.6.1.52), encoded by 1081940.5.4166_2.peg.
- Water + O-Phospho-L-serine => hydrogenphosphate + L-serine in the cytoplasm. Phosphoserine Phosphatase (L-Serine) (EC 3.1.3.3), encoded by 1081940.5.4269_4.peg or 1081940.5.4941_4.peg or 1081940.5.5159_4.peg or 1081940.5.5177_4.peg.
- Water + O2 + Sarcosine => formaldehyde + Glycine + Hydrogen peroxide in the cytoplasm. sarcosine oxidase (EC 1.5.3.1), encoded by KKK_RS00970 and KKK_RS00960.
- D-serine => Ammonium + Pyruvate in the cytoplasm. d_Serine deaminase (EC 4.3.1.18), encoded by KKK_RS07235.